Cysteine and methionine metabolism in Micavibrio aeruginosavorus EPB
Subsystem of Path2Models BMID000000142086, a genome-scale metabolic model of Micavibrio aeruginosavorus EPB. It holds 16 reactions and 12 genes.
The model assigns no subsystems; reactions are grouped by the KEGG pathway of their KEGG reaction, so a group may be only a fragment of its pathway. Arrows are two-way because the pipeline did not curate directions.

reaction | equation | compartment | EC | gene rule | PMID
MNXR861_i: ATP:L-aspartate 4-phosphotransferase | ATP + L-aspartate(1-) <=> 4-phosphonato-L-aspartic acid(2-) + ADP | intracellular | 2.7.2.4 | A11S_1369 | -
MNXR832_i: L-Aspartate-4-semialdehyde:NADP+ oxidoreductase (phosphorylating) | H(+) + 4-phosphonato-L-aspartic acid(2-) + NADPH <=> L-aspartate 4-semialdehyde + NADP(+) + phosphate | intracellular | 1.2.1.11 | A11S_1839 | -
MNXR3044_i: L-Homoserine:NAD+ oxidoreductase | H(+) + NADH(2-) + L-aspartate 4-semialdehyde <=> L-homoserine zwitterion + NAD(+) | intracellular | 1.1.1.3 | A11S_990 | -
MNXR3045_i: L-homoserine:NADP+ oxidoreductase | H(+) + L-aspartate 4-semialdehyde + NADPH <=> L-homoserine zwitterion + NADP(+) | intracellular | 1.1.1.3 | A11S_990 | -
MNXR3487_i: ATP:L-methionine S-adenosyltransferase | H2O + ATP + L-methionine zwitterion <=> diphosphate(3-) + S-adenosyl-L-methionine + phosphate | intracellular | 2.5.1.6 | A11S_1083 | -
MNXR59724_i: S-Adenosyl-L-methionine:DNA (cytosine-5-)-methyltransferase | H(+) + a DNA 5-methylcytosine + S-adenosyl-L-homocysteine <=> DNA-Cytosines + S-adenosyl-L-methionine | intracellular | 2.1.1.37 | A11S_999 | -
MNXR578_i: S-Adenosyl-L-homocysteine hydrolase | S-adenosyl-L-homocysteine + H2O <=> homocysteine zwitterion + adenosine | intracellular | 3.3.1.1 | A11S_128 | -
MNXR30666_i: O-acetyl-L-homoserine:hydrogen sulfide S-(3-amino-3-carboxypropyl)transferase | O-acetyl-L-homoserine zwitterion + hydrogen sulfide <=> homocysteine zwitterion + acetate | intracellular | 2.5.1.49, 4.2.99.10, 4.2.99.8 | A11S_981 | -
MNXR30965_i: O3-acetyl-L-serine:hydrogen-sulfide 2-amino-2-carboxyethyltransferase | acetate + L-cysteine zwitterion <=> O-acetyl-L-serine zwitterion + hydrogen sulfide | intracellular | 2.5.1.47, 2.5.1.49, 2.5.1.65, 4.2.99.8 | A11S_1543 or A11S_873 | -
MNXR4808_i: acetyl-CoA:L-serine O-acetyltransferase | CoA + O-acetyl-L-serine zwitterion <=> acetyl-CoA(4-) + L-serine | intracellular | 2.3.1.30 | A11S_1542 | -
MNXR14935_i: O-acetyl-L-homoserine acetate-lyase (L-homocysteine forming) | H(+) + thioredoxin + trioxidosulfanidosulfate(1-) + O-acetyl-L-homoserine zwitterion <=> homocysteine zwitterion + thioredoxin disulfide + acetate + HSO(3)(-) | intracellular | 2.5.1.49 | A11S_981 | -
MNXR5885_i: 3-Mercaptopyruvate:cyanide sulfurtransferase | pyruvate + trioxidosulfanidosulfate(1-) <=> 3-mercaptopyruvate + HSO(3)(-) | intracellular | 2.8.1.2 | A11S_1107 | -
MNXR1357_i: L-cysteine:2-oxoglutarate aminotransferase | 2-oxoglutarate + L-cysteine zwitterion <=> 3-mercaptopyruvate + glutamate(1-) | intracellular | 2.6.1.1 | A11S_1528 | -
MNXR30967_i: L-Cysteine:2-oxoglutarate aminotransferase | 2-oxoglutarate + L-cysteine zwitterion <=> 3-mercaptopyruvate + L-glutamate | intracellular | 2.6.1.1, 2.6.1.3 | A11S_1528 | -
MNXR31786_i: L-cysteate:2-oxoglutarate aminotransferase | 2-oxoglutarate + L-cysteate(1-) <=> 3-sulfonatopyruvate(2-) + L-glutamate | intracellular | 2.6.1.1 | A11S_1528 | -
MNXR54915_i: 3-sulfino-L-alanine:2-oxoglutarate aminotransferase | 2-oxoglutarate + 3-sulfino-L-alanine <=> 3-sulfinyl-pyruvate + L-glutamate | intracellular | 2.6.1.-, 2.6.1.1 | A11S_1528 | -

Genes: A11S_1369, A11S_1839, A11S_990, A11S_1083, A11S_128, A11S_999, A11S_1543, A11S_873, A11S_1542, A11S_1528, A11S_1107, A11S_981